One subsystem of Haemophilus influenzae Rd KW20 SEED model (ModelSEED/ProjectNotebooks), a genome-scale metabolic model of Haemophilus influenzae Rd KW20: 7 reactions and 7 genes.

reaction | equation | compartment | EC | gene rule | PMID
thiosulfate:cyanide sulfurtranserase | HCN + H2S2O3 <=> Sulfite + Thiocyanate | cytosol | 2.8.1.1 | peg.649 | -
ATP:glycerol 3-phosphotransferase | ATP + Glycerol <=> ADP + Glycerol-3-phosphate | cytosol | 2.7.1.30 | peg.661 | -
sn-Glycerol-3-phosphate:(acceptor) 2-oxidoreductase | FAD + Glycerol-3-phosphate <=> Glycerone-phosphate + FADH2 | cytosol | 1.1.99.5 | peg.653 and peg.654 and peg.655 | -
sn-Glycerol-3-phosphate:NADP+ 2-oxidoreductase | NADP + Glycerol-3-phosphate <=> NADPH + H+ + Glycerone-phosphate | cytosol | 1.1.1.94 | peg.574 | -
sn-Glycerol-3-phosphate:NAD+ 2-oxidoreductase | NAD + Glycerol-3-phosphate <=> NADH + H+ + Glycerone-phosphate | cytosol | 1.1.1.8 | peg.574 | -
sn-Glycero-3-phosphoethanolamine glycerophosphohydrolase | H2O + Glycerophosphoethanolamine <=> Glycerol-3-phosphate + Aminoethanol | cytosol | 3.1.4.2 | peg.659 | -
sn-Glycero-3-phosphocholine glycerophosphohydrolase | H2O + Glycerophosphocholine <=> Glycerol-3-phosphate + Choline | cytosol | 3.1.4.2 | peg.659 | -

Subsystem: Glycerol and Glycerol-3-phosphate Uptake and Utilization